45067.5 (emmamglass/PATHGENN), a genome-scale metabolic model of Legionella lansingensis: subsystems with one or two reactions
The model file names no subsystems; reactions are grouped by the subsystem or pathway that their identifiers have in BiGG, VMH, KEGG or MetaCyc, so a group may be only a fragment of its pathway.
Identifiers like dca:Desca_0775 are KEGG genes, often of other species, which seem to stand in for this genome's matching genes.

- Pyruvate + NAD + CoA <=> CO2 + NADH + Acetyl-CoA in the cytosol. Pyruvate Dehydrogenase (EC 1.2.1.-, 1.2.1.M10, 1.2.4.1), encoded by dca:Desca_0775 or llg:44548918_01031 or dez:DKM44_10170 or sdo:SD1155_02160 or tex:Teth514_2038 or llg:44548918_01221 or llg:44548918_01223 or llg:44548918_01033 or llg:44548918_01032 or llg:44548918_01222.
Subsystem: pyruvate fermentation to acetate and lactate I

- NAD + CoA + 2-Oxoglutarate <=> Succinyl-CoA + NADH + CO2 in the cytosol. 2-Oxoglutarate dehydrogenase complex (EC 1.2.1.M9, 1.2.4.2, 1.8.1.4), encoded by llg:44548918_02446 or llg:44548918_02445 or sdo:SD1155_02160 or tex:Teth514_2038 or llg:44548918_01033.
Subsystem: superpathway of cytosolic glycolysis (plants), pyruvate dehydrogenase and TCA cycle

- Selenide + O-Acetyl-L-serine <=> Selenocysteine + Acetate in the cytosol. O3-Acetyl-L-serine acetate-lyase (adding hydrogen sulfide) (EC 2.5.1.47), encoded by llg:44548918_02607.
Subsystem: superpathway of seleno-compound metabolism

- NAD + FMNH2 <=> NADH + FMN + H+ in the cytosol. FMNH2:NAD+ oxidoreductase (EC 1.5.1.-, 1.5.1.29, 1.5.1.39), encoded by lje:BUE77_07795.
- Butirosin B <=> Butirosin A in the cytosol. R08911 (EC 5.1.3.-), encoded by ag:BAE07070.
Subsystem: Butirosin and neomycin biosynthesis

- 3-Hydroxybutanoyl-CoA <=> H2O + Crotonyl-CoA in the cytosol. Atech2 (EC 4.2.1.119, 4.2.1.17, 4.2.1.55), encoded by dex:HWD60_13890 or llg:44548918_01649.
Subsystem: unsaturated, even numbered fatty acid beta-oxidation

- 15(S)-HPETE + 2 GSH => 15(S)-HETE + H2O + Oxidized glutathione in the cytosol. Glutathione: 15-HPETE oxidoreductase (EC 1.11.1.9), encoded by lha:LHA_1222.
- 5(S)-HPETE + 2 GSH => 5-HETE + H2O + Oxidized glutathione in the cytosol. Glutathione: 5-HPETE oxidoreductase (EC 1.11.1.9), encoded by lha:LHA_1222.
Subsystem: Arachidonic acid metabolism

- GDP-mannose + Dolichyl phosphate + H+ <=> Dolichyl phosphate D-mannose + GDP in the cytosol. GDPmannose:dolichyl-phosphate O-beta-D-mannosyltransferase (EC 2.4.1.83), encoded by chrz:CO230_11255 or llg:44548918_00819 or rbar:AWN76_006915 or fnu:FN1094.
Subsystem: N-Glycan biosynthesis

- Tropine + NADP <=> Tropinone + NADPH + H+ in the cytosol. pseudotropine:NADP+ 3-oxidoreductase (EC 1.1.1.206), encoded by llg:44548918_00676.
- 2 Putrescine <=> Homospermidine + NH3 in the cytosol. Putrescine:putrescine 4-aminobutyltransferase (ammonia-forming) (EC 2.5.1.44), encoded by llg:44548918_00308.
Subsystem: Tropane, piperidine and pyridine alkaloid biosynthesis

- Undecaprenylphosphate + UDP-N-acetylglucosamine <=> Undecaprenyl diphospho N-acetyl-glucosamine + UMP in the cytosol. Udp-N-Acetyl-D-Glucosamine:Undecaprenyl-Phosphate N-Acetyl-D-Glucosamine Phosphotransferase (EC 2.7.8.33), encoded by nmv:NITMOv2_3485 or gur:Gura_3046.
Subsystem: enterobacterial common antigen biosynthesis

- Molybdopterin + ATP <=> 5'-O-{[({[(5aR,8R,9aR)-2-amino-4-oxo-6-sulfanyl-7-sulfido-3,5,5a,8,9a,10-hexahydro-4H-pyrano[3,2-g]pteridin-8-yl]methoxy}phosphinato)oxy]phosphinato}adenosine + PPi in the cytosol. ATP:molybdopterin adenylyltransferase (EC 2.7.7.75), encoded by bbay:A4V04_07180 or rpne:NCTC8284_03738.
- Molybdate + H+ + 5'-O-{[({[(5aR,8R,9aR)-2-amino-4-oxo-6-sulfanyl-7-sulfido-3,5,5a,8,9a,10-hexahydro-4H-pyrano[3,2-g]pteridin-8-yl]methoxy}phosphinato)oxy]phosphinato}adenosine <=> Mo-molybdopterin + H2O + AMP in the cytosol. Adenylyl-Molybdopterin:Molybdate Molybdate Transferase (Amp-Forming) (EC 2.10.1.1), encoded by aai:AARI_04680.
Subsystem: molybdenum cofactor biosynthesis

- H+ + H2CO3 <=> H2O + CO2 in the cytosol. Carbonic acid hydro-lyase (EC 4.2.1.1), encoded by llg:44548918_02038 or rhoz:GXP67_11115 or llg:44548918_02208 or lha:LHA_0806 or llg:44548918_02350 or asip:AQUSIP_11000.
Subsystem: cyanate degradation

- ATP + CoA + Propionate => PPi + AMP + H+ + Propionyl-CoA in the cytosol. Propionate--Coa Ligase (EC 6.2.1.1, 6.2.1.17), encoded by llg:44548918_00132.
Subsystem: beta-alanine biosynthesis II

- Fosfonet + H2O => Phosphate + Acetate + H+ in the cytosol. Phosphonoacetate phosphonohydrolase (EC 3.11.1.2), encoded by smaz:LH19_15825.
Subsystem: Phosphonate and phosphinate metabolism

- ACV + O2 => Isopenicillin N + 2 H2O in the cytosol. rxn03327 (EC 1.21.3.1), encoded by aab:A4R43_03225.
Subsystem: Penicillin and cephalosporin biosynthesis

- N6,N6,O-Trimethylpuromycin-5'-phosphate + Acetyl-CoA => N-Acetyl-N6,N6,O-tridemethylpuromycin-5'-phosphate + CoA + H+ in the cytosol. rxn03942 (EC 2.3.-.-), encoded by ag:AAA64928.
Subsystem: Puromycin biosynthesis

- AminoDHS => AHBA + H2O + H+ in the cytosol. rxn04448 (EC 4.2.1.144), encoded by pnp:IJ22_49070 or ccz:CCALI_00632.
- Aminofructose 6-phosphate + ribose-5-phosphate <=> Iminoerythrose 4-phosphate + Sedoheptulose7-phosphate in the cytosol. 1-deoxy-1-imino-D-erythrose 4-phosphate synthase (EC 2.2.1.1), encoded by llg:44548918_00152.
Subsystem: Biosynthesis of ansamycins

- L-Galactose + NAD <=> L-Galactono-1,4-lactone + NADH + H+ in the cytosol. L-Galactose:Nad+ 1-Oxidoreductase (EC 1.1.1.122, 1.1.1.316), encoded by llg:44548918_01690.
- Glucurone + 2 H2O + NAD <=> D-Glucarate + NADH + 3 H+ in the cytosol. D-Glucuronolactone:NAD+ oxidoreductase (EC 1.2.1.3), encoded by llg:44548918_01114 or bxe:Bxe_A0172.
Subsystem: Ascorbate and aldarate metabolism

- CMP-KDO + kdo2-lipid iva <=> Kdo3-lipid IVA + CMP + H+ in the cytosol. Cmp-3-Deoxy-D-Manno-Oct-2-Ulosonate:(Kdo)2-Lipid Iva 3-Deoxy-D-Manno-Oct-2-Ulosonate Transferase [(2->8) Glycosidic Bond-Forming] (EC 2.4.99.14), encoded by hor:Hore_18890 or llg:44548918_02022.
Subsystem: Kdo transfer to lipid IVA III (Chlamydia)

- Apoprotein + Octanoyl-ACP <=> Protein N6-(octanoyl)lysine + H+ + ACP in the cytosol. octanoyl-[acp]:protein N6-octanoyltransferase (EC 2.3.1.181), encoded by llg:44548918_01476.
Subsystem: Lipoic acid metabolism

- Benzoyl acetyl-CoA + CoA <=> Benzoyl-CoA + Acetyl-CoA in the cytosol. R05506 (EC 2.3.1.-, 2.3.1.16), encoded by llg:44548918_01116.
Subsystem: Ethylbenzene degradation

- Glu-tRNA(Gln) + H2O + ATP + L-Glutamine <=> Gln-tRNA(Gln) + ADP + Phosphate + L-Glutamate + H+ in the cytosol. Glu-Trna(Gln):L-Glutamine Amido-Ligase(Adp-Forming) (EC 6.3.5.7), encoded by llg:44548918_01252 or llg:44548918_01250 or llg:44548918_01251 or ert:EUR_22340.
- Asn-tRNA(Asn) + ADP + Phosphate + L-Glutamate + 2 H+ <=> Asp-tRNA(Asn) + H2O + ATP + L-Glutamine in the cytosol. Asp-tRNA(Asn):L-glutamine amido-ligase (ADP-forming) (EC 6.3.5.6), encoded by llg:44548918_01252 or llg:44548918_01250 or llg:44548918_01251 or ert:EUR_22340.
Subsystem: Aminoacyl-tRNA biosynthesis

- 3-Ketolactose + H2O <=> beta-D-Glucose + 3-Keto-beta-D-galactose in the cytosol. 3-Ketolactose Hydrolase (EC 3.2.1.23), encoded by sur:STAUR_1759.
Subsystem: lactose degradation II

- LacCer + H2O <=> alpha-D-Galactose + Glucocerebroside in the cytosol. R06099 (EC 3.2.1.23), encoded by sur:STAUR_1759.
Subsystem: Sphingolipid metabolism

- D-fructose-6-phosphate + Glyceraldehyde3-phosphate <=> D-Xylulose5-phosphate + D-Erythrose4-phosphate in the cytosol. Transketolase, Putative (EC 2.2.1.1), encoded by llg:44548918_00152.
- D-Erythrose4-phosphate + Glycerone-phosphate <=> Sedoheptulose 1,7-bisphosphate in the cytosol. Sedoheptulose 1,7-Bisphosphate D-Glyceraldehyde-3-Phosphate-Lyase (EC 4.1.2.-, 4.1.2.13), encoded by llg:44548918_00450.
Subsystem: Carbon fixation in photosynthetic organisms

- (2-Naphthyl)methanol + NAD <=> 2-Naphthaldehyde + NADH + H+ in the cytosol. Alcohol:Nad+ Oxidoreductase (EC 1.1.1.1), encoded by ret:RHE_CH02884 or llg:44548918_01117 or reh:H16_B1699 or btro:FJR70_10400 or hya:HY04AAS1_1631 or rpe:RPE_2019.
- 1-Naphthalenemethanol + NAD <=> 1-Naphthaldehyde + NADH + H+ in the cytosol. 1-Hydroxymethylnaphthalene:Nad+ Oxidoreductase (EC 1.1.1.1), encoded by ret:RHE_CH02884 or llg:44548918_01117 or reh:H16_B1699 or btro:FJR70_10400 or hya:HY04AAS1_1631 or rpe:RPE_2019.
Subsystem: Naphthalene degradation

- Retinol + NAD <=> Retinal + NADH + H+ in the cytosol. Retinol Dehydrogenase (EC 1.1.1.1, 1.1.1.105), encoded by ret:RHE_CH02884 or llg:44548918_01117 or reh:H16_B1699 or btro:FJR70_10400 or hya:HY04AAS1_1631 or rpe:RPE_2019.
Subsystem: Retinol metabolism

- dTDP 1-ester with (6R)-5,6-dihydro-4-hydroxy-6-methyl-5-oxo-2H-pyran + Pyridoxamine phosphate <=> dTDP-3-amino-2,3,6-trideoxy-D-threo-hexopyranos-4-ulose + Pyridoxal phosphate in the cytosol. rxn04480, encoded by dcb:C3Y92_16655.
Subsystem: Biosynthesis of vancomycin group antibiotics

- dTDP-3-oxo-4,6-dideoxy-D-glucose + L-Glutamate <=> dTDP-3-amino-3,4,6-trideoxy-D-glucose + 2-Oxoglutarate in the cytosol. Dtdp-3-Amino-3,4,6-Trideoxy-D-Glucose:2-Oxoglutarate Aminotransferase (EC 2.6.1.-), encoded by dcb:C3Y92_16655.
Subsystem: Polyketide sugar unit biosynthesis

- Juvenile hormone III acid + S-Adenosyl-L-methionine <=> Juvenile hormone III + S-Adenosyl-homocysteine in the cytosol. rxn11537 (EC 2.1.1.-), encoded by lha:LHA_0531.
Subsystem: Insect hormone biosynthesis

- D-Ribulose5-phosphate <=> D-Arabinose5-phosphate in the cytosol. D-Arabinose-5-Phosphate Aldose-Ketose-Isomerase (EC 5.3.1.13), encoded by llg:44548918_00886.
Subsystem: superpathway of (Kdo)2-lipid A biosynthesis

- D-Arginine + 2-Oxo acid <=> 2-Oxo-5-guanidinopentanoate + D-Amino acid in the cytosol. D-Arginine:2-oxoglutarate aminotransferase (EC 2.6.1.21), encoded by llg:44548918_01474.
- D-Ornithine + 2-Oxo acid <=> 2-Oxo-5-aminovalerate + D-Amino acid in the cytosol. D-Ornithine:2-oxoglutarate aminotransferase (EC 2.6.1.21), encoded by llg:44548918_01474.
Subsystem: D-Arginine and D-ornithine metabolism

- NADP + Propionyl-CoA <=> NADPH + H+ + Acrylyl-CoA in the cytosol. Propanoyl-Coa:Nadp+ 2-Oxidoreductase, Nucleus (EC 1.3.1.-, 1.3.1.84), encoded by bng:EH206_02650.
Subsystem: Carbon fixation pathways in prokaryotes

- Glycerone + Phosphoenolpyruvate => Pyruvate + Glycerone-phosphate in the cytosol. Phosphoenolpyruvate:glycerone phosphotransferase (EC 2.7.1.121), encoded by mant:BHD05_11420.
Subsystem: glycerol degradation V

- 2 Fe2+ [extracellular] <=> 2 Fe2+ [cytosol]. RXN-9458.ce, no gene assigned.
Subsystem: iron reduction and absorption

- Pyruvate + L-Aspartate4-semialdehyde => 2 H2O + H+ + Dihydrodipicolinate in the cytosol. Dihydrodipicolinic Acid Synthase (EC 4.2.1.52), no gene assigned.
Subsystem: L-lysine biosynthesis I

- Isobutyryl-CoA + 3 H2O + H+ + 2 Malonyl-acyl-carrierprotein- <=> (E)-8-methyl-6-nonenoate + 4 O2 + CoA + 2 ACP in the cytosol. RXN-8926, no gene assigned.
- 9 NADPH + 8 H+ + Isobutyryl-CoA + 2 Malonyl-acyl-carrierprotein- <=> 5 H2O + 9 NADP + CoA + 2 ACP + (E)-8-methyl-6-nonenoate in the cytosol. rxn41088_c, no gene assigned.
Subsystem: capsaicin biosynthesis

- NAD + CoA + 4MOP <=> Isovaleryl-CoA + NADH + CO2 in the cytosol. 4-Methyl-2-Oxopentanoate:Nad+ Oxidoreductase (Coa-Mehtylpropanoylating) (EC 1.2.1.25), no gene assigned.
Subsystem: L-leucine degradation I

- 6 Oxidized-ferredoxins + 2 H2O + NH3 <=> 6 Reduced-ferredoxins + 7 H+ + Nitrite in the cytosol. Ferredoxin-Nitrite Reductase (EC 1.7.7.1), no gene assigned.
Subsystem: nitrate reduction II (assimilatory)

- 2 NO <=> O2 + N2 in the cytosol. R09996, no gene assigned.
Subsystem: nitrite-dependent anaerobic methane oxidation

- D-Glucose [extracellular] + H+ [extracellular] <=> D-Glucose [cytosol] + H+ [cytosol]. D-glucose transport in via proton symport, no gene assigned.
Subsystem: 1,3-propanediol biosynthesis (engineered)